One subsystem of Lactobacillus plantarum strain RI-140 (Tjmoutinho/Lactobacillus), a genome-scale metabolic model of Lactiplantibacillus plantarum: 7 reactions and 7 genes.
The model file names no subsystems; reactions are grouped by the subsystem or pathway that their identifiers have in BiGG, VMH, KEGG or MetaCyc, so a group may be only a fragment of its pathway.

- NAD + Glycerate <-> NADH + H+ + Tartronate semialdehyde in the cytosol. (R)-Glycerate:NAD+ oxidoreductase (EC 1.1.1.60), encoded by 1590_._369_._peg_._2848 or 1590_._369_._peg_._2848.
- NADP + Glycerate <-> NADPH + H+ + Tartronate semialdehyde in the cytosol. (R)-Glycerate:NADP+ oxidoreductase (EC 1.1.1.60), encoded by 1590_._369_._peg_._2848 or 1590_._369_._peg_._2848.
- Tartrate -> H2O + Oxaloacetate in the cytosol. (R,R)-tartrate hydro-lyase (oxaloacetate-forming) (EC 4.2.1.32), encoded by 1590_._369_._peg_._1373 or 1590_._369_._peg_._1374.
- NADP + Glycolate <-> NADPH + Glyoxalate + H+ in the cytosol. Glycolate:NADP+ oxidoreductase (EC 1.1.1.26, 1.1.1.79), encoded by 1590_._369_._peg_._1968 and 1590_._369_._peg_._1968.
- NAD + Glycolate <-> NADH + Glyoxalate + H+ in the cytosol. Glycolate:NAD+ oxidoreductase (EC 1.1.1.26, 1.1.1.29, 1.1.99.14), encoded by (1590_._369_._peg_._1968 and 1590_._369_._peg_._1968) or 1590_._369_._peg_._1968.
- NAD + Glycine + Tetrahydrofolate <-> NADH + CO2 + NH3 + 5-10-Methylenetetrahydrofolate in the cytosol. glycine synthase (EC 1.4.4.2, 1.8.1.4, 2.1.2.10), encoded by 1590_._369_._peg_._465.
- H+ + Hydroxypyruvate <-> CO2 + Glycolaldehyde in the cytosol. hydroxypyruvate carboxy-lyase (glycolaldehyde-forming) (EC 4.1.1.40), encoded by 1590_._369_._peg_._2785 or 1590_._369_._peg_._757.

Subsystem: Glyoxylate and dicarboxylate metabolism